AGORA2 Escherichia coli KTE141: Transport, periplasmatic (part 5 of 6)
Organism: Escherichia coli KTE141
1135 reactions.

757. Menaquinone 7 secretion, periplasmatic (MQN7tepp)
   Menaquinone 7 [cytosol] → Menaquinone 7 [periplasm]

758. Menaquinone 7 diffusion extracellular to periplasm (MQN7tex)
   Menaquinone 7 [extracellular space] ⇌ Menaquinone 7 [periplasm]

759. Morphine 3-Glucuronide diffusion extracellular to periplasm (MRPHN_3GLCtex)
   Morphine 3-Glucuronide [extracellular space] ⇌ Morphine 3-Glucuronide [periplasm]

760. Glucuronate transport in via proton symport Morphine 3-Glucuronide, periplasmatic (MRPHN_3GLCt2pp)
   H+ [periplasm] + Morphine 3-Glucuronide [periplasm] → H+ [cytosol] + Morphine 3-Glucuronide [cytosol]

761. Morphine 6-Glucuronide diffusion extracellular to periplasm (MRPHN_6GLCtex)
   Morphine 6-Glucuronide [extracellular space] ⇌ Morphine 6-Glucuronide [periplasm]

762. Glucuronate transport in via proton symport Morphine 6-Glucuronide, periplasmatic (MRPHN_6GLCt2pp)
   H+ [periplasm] + Morphine 6-Glucuronide [periplasm] → H+ [cytosol] + Morphine 6-Glucuronide [cytosol]

763. beta-glucuronidase reaction product export Morphine, periplasmatic (MRPHNtepp)
   Morphine [cytosol] → Morphine [periplasm]

764. Morphine diffusion extracellular to periplasm (MRPHNtex)
   Morphine [extracellular space] ⇌ Morphine [periplasm]

765. methanesulfonate diffusion extracellular to periplasm (MSO3tex)
   methanesulfonate [extracellular space] ⇌ methanesulfonate [periplasm]

766. methanesulfonate transport via ABC system (periplasm), periplasmatic (MSO3abcpp)
   ATP [cytosol] + H2O [cytosol] + methanesulfonate [periplasm] → ADP [cytosol] + H+ [cytosol] + methanesulfonate [cytosol] + phosphate [cytosol]

767. Transport of Thf, Extracellular , periplasmatic (MTHFTepp)
   5-Methyltetrahydrofolate [cytosol] → 5-Methyltetrahydrofolate [periplasm]

768. Metronidazole Beta-D-Glucuronide diffusion extracellular to periplasm (MTZ_GLCtex)
   Metronidazole Beta-D-Glucuronide [extracellular space] ⇌ Metronidazole Beta-D-Glucuronide [periplasm]

769. Glucuronate transport in via proton symport Metronidazole Beta-D-Glucuronide, periplasmatic (MTZ_GLCt2pp)
   H+ [periplasm] + Metronidazole Beta-D-Glucuronide [periplasm] → H+ [cytosol] + Metronidazole Beta-D-Glucuronide [cytosol]

770. beta-glucuronidase reaction product export Metronidazole, periplasmatic (MTZtepp)
   Metronidazole [cytosol] → Metronidazole [periplasm]

771. Metronidazole diffusion extracellular to periplasm (MTZtex)
   Metronidazole [extracellular space] ⇌ Metronidazole [periplasm]

772. Sodium diffusion extracellular to periplasm (NA1tex)
   Sodium [extracellular space] ⇌ Sodium [periplasm]

773. Nicotinic acid transport by proton symport reversible, periplasmatic (NACt2rpp)
   H+ [cytosol] + Nicotinate [cytosol] ⇌ H+ [periplasm] + Nicotinate [periplasm]

774. Nicotinate diffusion extracellular to periplasm (NACtex)
   Nicotinate [extracellular space] ⇌ Nicotinate [periplasm]

775. Sodium Proton Antiporter (H:Na Is 1:1), periplasmatic (NAt3_1pp)
   H+ [periplasm] + Sodium [cytosol] ⇌ H+ [cytosol] + Sodium [periplasm]

776. Nicotinamide transport by proton symport reversible, periplasmatic (NCAMt2rpp)
   H+ [cytosol] + Nicotinamide [cytosol] ⇌ H+ [periplasm] + Nicotinamide [periplasm]

777. Nicotinamide diffusion extracellular to periplasm (NCAMtex)
   Nicotinamide [extracellular space] ⇌ Nicotinamide [periplasm]

778. Transport of Ammonium ion, periplasmatic (NH4tbpp)
   Ammonium [periplasm] ⇌ Ammonium [cytosol]

779. Ammonium diffusion extracellular to periplasm (NH4tex)
   Ammonium [extracellular space] ⇌ Ammonium [periplasm]

780. NMN diffusion extracellular to periplasm (NMNtex)
   NMN [extracellular space] ⇌ NMN [periplasm]

781. NMN permease, periplasmatic (NMNPpp)
   NMN [periplasm] → NMN [cytosol]

782. Nitrite diffusion extracellular to periplasm (NO2tex)
   Nitrite [extracellular space] ⇌ Nitrite [periplasm]

783. nitrite transport in via proton symport, irreversible, periplasmatic (NO2t2pp)
   H+ [periplasm] + Nitrite [periplasm] → H+ [cytosol] + Nitrite [cytosol]

784. nitrate transport in via nitrite antiport, periplasmatic (NO3t7pp)
   Nitrite [cytosol] + Nitrate [periplasm] → Nitrite [periplasm] + Nitrate [cytosol]

785. Nitrate diffusion extracellular to periplasm (NO3tex)
   Nitrate [extracellular space] ⇌ Nitrate [periplasm]

786. nitrate transport via ABC system, periplasmatic (NO3abcpp), EC 3.6.3.26
   ATP [cytosol] + H2O [cytosol] + Nitrate [periplasm] → ADP [cytosol] + H+ [cytosol] + Nitrate [cytosol] + phosphate [cytosol]

787. nitrate transport in via proton symport, periplasmatic (NO3t2pp)
   H+ [periplasm] + Nitrate [periplasm] → H+ [cytosol] + Nitrate [cytosol]

788. Nisoldipine (M5) Glucuronide diffusion extracellular to periplasm (NSLDP_M5_GLCtex)
   Nisoldipine (M5) Glucuronide [extracellular space] ⇌ Nisoldipine (M5) Glucuronide [periplasm]

789. Glucuronate transport in via proton symport Nisoldipine (M5) Glucuronide, periplasmatic (NSLDP_M5_GLCt2pp)
   H+ [periplasm] + Nisoldipine (M5) Glucuronide [periplasm] → H+ [cytosol] + Nisoldipine (M5) Glucuronide [cytosol]

790. beta-glucuronidase reaction product export Nisoldipine (M5), periplasmatic (NSLDP_M5tepp)
   Nisoldipine (M5) [cytosol] → Nisoldipine (M5) [periplasm]

791. Nisoldipine (M5) diffusion extracellular to periplasm (NSLDP_M5tex)
   Nisoldipine (M5) [extracellular space] ⇌ Nisoldipine (M5) [periplasm]

792. Norverapamil Glucuronide diffusion extracellular to periplasm (NVERP_GLCtex)
   Norverapamil Glucuronide [extracellular space] ⇌ Norverapamil Glucuronide [periplasm]

793. Glucuronate transport in via proton symport Norverapamil Glucuronide, periplasmatic (NVERP_GLCt2pp)
   H+ [periplasm] + Norverapamil Glucuronide [periplasm] → H+ [cytosol] + Norverapamil Glucuronide [cytosol]

794. Norverapamil diffusion extracellular to periplasm (NVERPtex)
   Norverapamil [extracellular space] ⇌ Norverapamil [periplasm]

795. N-Hydroxylated Phenacetin Glucuronide diffusion extracellular to periplasm (N_OH_PHTN_GLCtex)
   N-Hydroxylated Phenacetin Glucuronide [extracellular space] ⇌ N-Hydroxylated Phenacetin Glucuronide [periplasm]

796. Glucuronate transport in via proton symport N-Hydroxylated Phenacetin Glucuronide, periplasmatic (N_OH_PHTN_GLCt2pp)
   N-Hydroxylated Phenacetin Glucuronide [periplasm] + H+ [periplasm] → N-Hydroxylated Phenacetin Glucuronide [cytosol] + H+ [cytosol]

797. beta-glucuronidase reaction product export N-Hydroxylated Phenacetin, periplasmatic (N_OH_PHTNtepp)
   N-Hydroxylated Phenacetin [cytosol] → N-Hydroxylated Phenacetin [periplasm]

798. N-Hydroxylated Phenacetin diffusion extracellular to periplasm (N_OH_PHTNtex)
   N-Hydroxylated Phenacetin [extracellular space] ⇌ N-Hydroxylated Phenacetin [periplasm]

799. O2 transport in via diffusion, periplasmatic (O2t5ipp)
   O2 [periplasm] → O2 [cytosol]

800. O2 diffusion extracellular to periplasm (O2tex)
   O2 [extracellular space] ⇌ O2 [periplasm]

801. octadecanoate (n-C18:0) diffusion extracellular to periplasm (OCDCAtex)
   octadecanoate (n-C18:0) [extracellular space] ⇌ octadecanoate (n-C18:0) [periplasm]

802. Octadecanoate transport via proton symport, periplasmatic (OCDCAt2pp)
   H+ [periplasm] + octadecanoate (n-C18:0) [periplasm] → H+ [cytosol] + octadecanoate (n-C18:0) [cytosol]

803. O-Desmethylepigalantamine Glucuronide diffusion extracellular to periplasm (ODSM_EGLTMN_GLCtex)
   O-Desmethylepigalantamine Glucuronide [extracellular space] ⇌ O-Desmethylepigalantamine Glucuronide [periplasm]

804. Glucuronate transport in via proton symport O-Desmethylepigalantamine Glucuronide, periplasmatic (ODSM_EGLTMN_GLCt2pp)
   H+ [periplasm] + O-Desmethylepigalantamine Glucuronide [periplasm] → H+ [cytosol] + O-Desmethylepigalantamine Glucuronide [cytosol]

805. beta-glucuronidase reaction product export O-Desmethylepigalantamine, periplasmatic (ODSM_EGLTMNtepp)
   O-Desmethylepigalantamine [cytosol] → O-Desmethylepigalantamine [periplasm]

806. O-Desmethylepigalantamine diffusion extracellular to periplasm (ODSM_EGLTMNtex)
   O-Desmethylepigalantamine [extracellular space] ⇌ O-Desmethylepigalantamine [periplasm]

807. O-Desmethylgalantamine Glucuronide diffusion extracellular to periplasm (ODSM_GLTMN_GLCtex)
   O-Desmethylgalantamine Glucuronide [extracellular space] ⇌ O-Desmethylgalantamine Glucuronide [periplasm]

808. Glucuronate transport in via proton symport O-Desmethylgalantamine Glucuronide, periplasmatic (ODSM_GLTMN_GLCt2pp)
   H+ [periplasm] + O-Desmethylgalantamine Glucuronide [periplasm] → H+ [cytosol] + O-Desmethylgalantamine Glucuronide [cytosol]

809. beta-glucuronidase reaction product export O-Desmethylgalantamine, periplasmatic (ODSM_GLTMNtepp)
   O-Desmethylgalantamine [cytosol] → O-Desmethylgalantamine [periplasm]

810. O-Desmethylgalantamine diffusion extracellular to periplasm (ODSM_GLTMNtex)
   O-Desmethylgalantamine [extracellular space] ⇌ O-Desmethylgalantamine [periplasm]

811. Etravarine Monohydroxylated Glucuronide (M7) diffusion extracellular to periplasm (OH_ETR_GLCtex)
   Etravarine Monohydroxylated Glucuronide (M7) [extracellular space] ⇌ Etravarine Monohydroxylated Glucuronide (M7) [periplasm]

812. Glucuronate transport in via proton symport Etravarine Monohydroxylated Glucuronide (M7), periplasmatic (OH_ETR_GLCt2pp)
   H+ [periplasm] + Etravarine Monohydroxylated Glucuronide (M7) [periplasm] → H+ [cytosol] + Etravarine Monohydroxylated Glucuronide (M7) [cytosol]

813. beta-glucuronidase reaction product export Etravarine Monohydroxylated (M1  M2  M3), periplasmatic (OH_ETRtepp)
   Etravarine Monohydroxylated (M1, M2, M3) [cytosol] → Etravarine Monohydroxylated (M1, M2, M3) [periplasm]

814. Etravarine Monohydroxylated (M1, M2, M3) diffusion extracellular to periplasm (OH_ETRtex)
   Etravarine Monohydroxylated (M1, M2, M3) [extracellular space] ⇌ Etravarine Monohydroxylated (M1, M2, M3) [periplasm]

815. Phenobarbital O-Glucuronide diffusion extracellular to periplasm (OH_PBL_GLCtex)
   Phenobarbital O-Glucuronide [extracellular space] ⇌ Phenobarbital O-Glucuronide [periplasm]

816. Glucuronate transport in via proton symport Phenobarbital O-Glucuronide, periplasmatic (OH_PBL_GLCt2pp)
   H+ [periplasm] + Phenobarbital O-Glucuronide [periplasm] → H+ [cytosol] + Phenobarbital O-Glucuronide [cytosol]

817. beta-glucuronidase reaction product export P-Hydroxyphenobarbital, periplasmatic (OH_PBLtepp)
   P-Hydroxyphenobarbital [cytosol] → P-Hydroxyphenobarbital [periplasm]

818. P-Hydroxyphenobarbital diffusion extracellular to periplasm (OH_PBLtex)
   P-Hydroxyphenobarbital [extracellular space] ⇌ P-Hydroxyphenobarbital [periplasm]

819. Oxalate secretion by diffusion, periplasmatic (OXAtepp)
   oxalate(2-) [cytosol] → oxalate(2-) [periplasm]

820. oxalate(2-) diffusion extracellular to periplasm (OXAtex)
   oxalate(2-) [extracellular space] ⇌ oxalate(2-) [periplasm]

821. phenylacetate diffusion extracellular to periplasm (PACtex)
   phenylacetate [extracellular space] ⇌ phenylacetate [periplasm]

822. phenylacetate transport in via proton symporter, periplasmatic (PACt2rpp)
   H+ [periplasm] + phenylacetate [periplasm] ⇌ H+ [cytosol] + phenylacetate [cytosol]

823. Lead diffusion extracellular to periplasm (PBtex)
   Lead [extracellular space] ⇌ Lead [periplasm]

824. Lead (Pb+2) ABC transporter, periplasmatic (PBtpp)
   ATP [cytosol] + H2O [cytosol] + Lead [cytosol] → ADP [cytosol] + H+ [cytosol] + Lead [periplasm] + phosphate [cytosol]

825. p-Cresol diffusion extracellular to periplasm (PCRESOLtex)
   p-Cresol [extracellular space] ⇌ p-Cresol [periplasm]

826. p-cresol transport via proton symport, periplasmatic (PCRESOLt2rpp)
   H+ [periplasm] + p-Cresol [periplasm] ⇌ H+ [cytosol] + p-Cresol [cytosol]

827. Protoheme diffusion extracellular to periplasm (PHEMEtex)
   Protoheme [extracellular space] ⇌ Protoheme [periplasm]

828. Heme transport via ABC system, periplasmatic (HEMEtipp)
   ATP [cytosol] + H2O [cytosol] + Protoheme [periplasm] → ADP [cytosol] + H+ [cytosol] + Protoheme [cytosol] + phosphate [cytosol]

829. L-phenylalanine diffusion extracellular to periplasm (PHE_Ltex)
   L-phenylalanine [extracellular space] ⇌ L-phenylalanine [periplasm]

830. L-phenylalanine transport via proton symport, periplasmatic (PHEt2pp)
   H+ [periplasm] + L-phenylalanine [periplasm] → H+ [cytosol] + L-phenylalanine [cytosol]

831. Transport of L-Phenylalanine  via Diffusion, periplasmatic (PHEtecpp)
   L-phenylalanine [periplasm] ⇌ L-phenylalanine [cytosol]

832. 3-(3-Hydroxyphenyl)Propionate Glucuronide diffusion extracellular to periplasm (PHPPA_GLCtex)
   3-(3-Hydroxyphenyl)Propionate Glucuronide [extracellular space] ⇌ 3-(3-Hydroxyphenyl)Propionate Glucuronide [periplasm]

833. Glucuronate transport in via proton symport 3-(3-Hydroxyphenyl)Propionate Glucuronide, periplasmatic (PHPPA_GLCt2pp)
   H+ [periplasm] + 3-(3-Hydroxyphenyl)Propionate Glucuronide [periplasm] → H+ [cytosol] + 3-(3-Hydroxyphenyl)Propionate Glucuronide [cytosol]

834. beta-glucuronidase reaction product export 3-(3-hydroxyphenyl)propionate, periplasmatic (PHPPAtepp)
   p-hydroxyphenylpropionic acid [cytosol] → p-hydroxyphenylpropionic acid [periplasm]

835. p-hydroxyphenylpropionic acid diffusion extracellular to periplasm (PHPPAtex)
   p-hydroxyphenylpropionic acid [extracellular space] ⇌ p-hydroxyphenylpropionic acid [periplasm]

836. Phenacetin Glucuronide diffusion extracellular to periplasm (PHTN_GLCtex)
   Phenacetin Glucuronide [extracellular space] ⇌ Phenacetin Glucuronide [periplasm]

837. Glucuronate transport in via proton symport Phenacetin Glucuronide, periplasmatic (PHTN_GLCt2pp)
   H+ [periplasm] + Phenacetin Glucuronide [periplasm] → H+ [cytosol] + Phenacetin Glucuronide [cytosol]

838. Pimelate diffusion extracellular to periplasm (PIMEtex)
   Pimelate [extracellular space] ⇌ Pimelate [periplasm]

839. pimelate transport via diffusion, reversible, periplasmatic (PIMEtrpp)
   Pimelate [periplasm] ⇌ Pimelate [cytosol]

840. phosphate transport via ABC system, periplasmatic (PIabcpp)
   ATP [cytosol] + H2O [cytosol] + phosphate [periplasm] → ADP [cytosol] + H+ [cytosol] + 2 phosphate [cytosol]

841. PIt6b irreversible, periplasmatic (PIt6bipp)
   H+ [periplasm] + phosphate [periplasm] → H+ [cytosol] + phosphate [cytosol]

842. PIt7ir, periplasmatic (PIt7irpp)
   3 Sodium [periplasm] + phosphate [periplasm] → 3 Sodium [cytosol] + phosphate [cytosol]

843. hydrogenphosphate diffusion extracellular to periplasm (PItex)
   phosphate [extracellular space] ⇌ phosphate [periplasm]

844. (R)-Pantothenate diffusion extracellular to periplasm (PNTO_Rtex)
   (R)-Pantothenate [extracellular space] ⇌ (R)-Pantothenate [periplasm]

845. Pantothenate sodium symporter, periplasmatic (PNTOt4pp)
   Sodium [periplasm] + (R)-Pantothenate [periplasm] → Sodium [cytosol] + (R)-Pantothenate [cytosol]

846. Propionate transport via proton symport reversible, periplasmatic (PPAt2rpp)
   H+ [cytosol] + Propionate [cytosol] ⇌ H+ [periplasm] + Propionate [periplasm]

847. propionate diffusion extracellular to periplasm (PPAtex)
   Propionate [extracellular space] ⇌ Propionate [periplasm]

848. Diphosphate exporter, periplasmatic (PPItepp)
   Diphosphate [cytosol] → Diphosphate [periplasm]

849. Diphosphate diffusion extracellular to periplasm (PPItex)
   Diphosphate [extracellular space] ⇌ Diphosphate [periplasm]

850. Phenylpropanoate diffusion extracellular to periplasm (PPPNtex)
   Phenylpropanoate [extracellular space] ⇌ Phenylpropanoate [periplasm]

851. 3-phenylpropionate transport via proton symport, reversible, periplasmatic (PPPNt2rpp)
   H+ [periplasm] + Phenylpropanoate [periplasm] ⇌ H+ [cytosol] + Phenylpropanoate [cytosol]

852. Probenecid Acyl Beta-D-Glucuronide diffusion extracellular to periplasm (PROB_GLCtex)
   Probenecid Acyl Beta-D-Glucuronide [extracellular space] ⇌ Probenecid Acyl Beta-D-Glucuronide [periplasm]

853. Glucuronate transport in via proton symport Probenecid Acyl Beta-D-Glucuronide, periplasmatic (PROB_GLCt2pp)
   H+ [periplasm] + Probenecid Acyl Beta-D-Glucuronide [periplasm] → H+ [cytosol] + Probenecid Acyl Beta-D-Glucuronide [cytosol]

854. beta-glucuronidase reaction product export Probenecid, periplasmatic (PROBtepp)
   Probenecid [cytosol] → Probenecid [periplasm]

855. Probenecid diffusion extracellular to periplasm (PROBtex)
   Probenecid [extracellular space] ⇌ Probenecid [periplasm]

856. Prontosil Glucuronide diffusion extracellular to periplasm (PRONT_GLCtex)
   Prontosil Glucuronide [extracellular space] ⇌ Prontosil Glucuronide [periplasm]

857. Glucuronate transport in via proton symport Prontosil Glucuronide, periplasmatic (PRONT_GLCt2pp)
   H+ [periplasm] + Prontosil Glucuronide [periplasm] → H+ [cytosol] + Prontosil Glucuronide [cytosol]

858. beta-glucuronidase reaction product export Prontosil, periplasmatic (PRONTtepp)
   Prontosil [cytosol] → Prontosil [periplasm]

859. Prontosil diffusion extracellular to periplasm (PRONTtex)
   Prontosil [extracellular space] ⇌ Prontosil [periplasm]

860. Propranolol Glucuronide diffusion extracellular to periplasm (PROPL_GLCtex)
   Propranolol Glucuronide [extracellular space] ⇌ Propranolol Glucuronide [periplasm]

861. Glucuronate transport in via proton symport Propranolol Glucuronide, periplasmatic (PROPL_GLCt2pp)
   H+ [periplasm] + Propranolol Glucuronide [periplasm] → H+ [cytosol] + Propranolol Glucuronide [cytosol]

862. beta-glucuronidase reaction product export Propranolol, periplasmatic (PROPLtepp)
   Propranolol [cytosol] → Propranolol [periplasm]

863. Propranolol diffusion extracellular to periplasm (PROPLtex)
   Propranolol [extracellular space] ⇌ Propranolol [periplasm]

864. L-proline diffusion extracellular to periplasm (PRO_Ltex)
   L-proline [extracellular space] ⇌ L-proline [periplasm]

865. Transport of Proline via Pat4, periplasmatic (PROPAT4tepp)
   L-proline [periplasm] ⇌ L-proline [cytosol]

866. L-proline transport via ABC system, periplasmatic (PROabcpp)
   ATP [cytosol] + H2O [cytosol] + L-proline [periplasm] → ADP [cytosol] + H+ [cytosol] + phosphate [cytosol] + L-proline [cytosol]

867. L proline transport in via proton symport, periplasmatic (PROt2pp)
   H+ [periplasm] + L-proline [periplasm] → H+ [cytosol] + L-proline [cytosol]

868. Na+/Proline-L Symporter, periplasmatic (PROt4pp)
   Sodium [periplasm] + L-proline [periplasm] → Sodium [cytosol] + L-proline [cytosol]

869. Paroxetine Mii Glucuronide diffusion extracellular to periplasm (PRX_MII_GLCtex)
   Paroxetine Mii Glucuronide [extracellular space] ⇌ Paroxetine Mii Glucuronide [periplasm]

870. Glucuronate transport in via proton symport Paroxetine Mii Glucuronide, periplasmatic (PRX_MII_GLCt2pp)
   H+ [periplasm] + Paroxetine Mii Glucuronide [periplasm] → H+ [cytosol] + Paroxetine Mii Glucuronide [cytosol]

871. beta-glucuronidase reaction product export Paroxetine Mii, periplasmatic (PRX_MIItepp)
   Paroxetine Mii [cytosol] → Paroxetine Mii [periplasm]

872. Paroxetine Mii diffusion extracellular to periplasm (PRX_MIItex)
   Paroxetine Mii [extracellular space] ⇌ Paroxetine Mii [periplasm]

873. Paroxetine Mi Glucuronide diffusion extracellular to periplasm (PRX_MI_GLCtex)
   Paroxetine Mi Glucuronide [extracellular space] ⇌ Paroxetine Mi Glucuronide [periplasm]

874. Glucuronate transport in via proton symport Paroxetine Mi Glucuronide, periplasmatic (PRX_MI_GLCt2pp)
   H+ [periplasm] + Paroxetine Mi Glucuronide [periplasm] → H+ [cytosol] + Paroxetine Mi Glucuronide [cytosol]

875. beta-glucuronidase reaction product export Paroxetine Mi, periplasmatic (PRX_MItepp)
   Paroxetine Mi [cytosol] → Paroxetine Mi [periplasm]

876. Paroxetine Mi diffusion extracellular to periplasm (PRX_MItex)
   Paroxetine Mi [extracellular space] ⇌ Paroxetine Mi [periplasm]

877. pitavastatin-glucuronide diffusion extracellular to periplasm (PTVSTGLUCtex)
   pitavastatin-glucuronide [extracellular space] ⇌ pitavastatin-glucuronide [periplasm]

878. Glucuronate transport in via proton symport pitavastatin-glucuronide, periplasmatic (PTVSTGLUCt2pp)
   H+ [periplasm] + pitavastatin-glucuronide [periplasm] → H+ [cytosol] + pitavastatin-glucuronide [cytosol]

879. beta-glucuronidase reaction product export pitavastatin, periplasmatic (PTVSTtepp)
   pitavastatin [cytosol] → pitavastatin [periplasm]

880. pitavastatin diffusion extracellular to periplasm (PTVSTtex)
   pitavastatin [extracellular space] ⇌ pitavastatin [periplasm]

881. pravastatin glucuronide diffusion extracellular to periplasm (PVSGLUCtex)
   pravastatin glucuronide [extracellular space] ⇌ pravastatin glucuronide [periplasm]

882. Glucuronate transport in via proton symport pravastatin glucuronide, periplasmatic (PVSGLUCt2pp)
   H+ [periplasm] + pravastatin glucuronide [periplasm] → H+ [cytosol] + pravastatin glucuronide [cytosol]

883. beta-glucuronidase reaction product export pravastatin, periplasmatic (PVStepp)
   pravastatin [cytosol] → pravastatin [periplasm]

884. pravastatin diffusion extracellular to periplasm (PVStex)
   pravastatin [extracellular space] ⇌ pravastatin [periplasm]

885. Pyridoxamine diffusion extracellular to periplasm (PYDAMtex)
   Pyridoxamine [extracellular space] ⇌ Pyridoxamine [periplasm]

886. Pyridoxamine transport via ECF transporter, periplasmatic (PYDAMabcpp)
   ATP [cytosol] + H2O [cytosol] + Pyridoxamine [periplasm] → ADP [cytosol] + H+ [cytosol] + phosphate [cytosol] + Pyridoxamine [cytosol]

887. Pyridoxine diffusion extracellular to periplasm (PYDXNtex)
   Pyridoxine [extracellular space] ⇌ Pyridoxine [periplasm]

888. Pyridoxine transport via ECF transporter, periplasmatic (PYDXNabcpp)
   ATP [cytosol] + H2O [cytosol] + Pyridoxine [periplasm] → ADP [cytosol] + H+ [cytosol] + phosphate [cytosol] + Pyridoxine [cytosol]

889. Pyridoxal diffusion extracellular to periplasm (PYDXtex)
   Pyridoxal [extracellular space] ⇌ Pyridoxal [periplasm]

890. Pyridoxal transport via ECF transporter, periplasmatic (PYDXabcpp)
   ATP [cytosol] + H2O [cytosol] + Pyridoxal [periplasm] → ADP [cytosol] + H+ [cytosol] + phosphate [cytosol] + Pyridoxal [cytosol]

891. Lactam N-Glucuronide Of R406 diffusion extracellular to periplasm (R406_GLCtex)
   Lactam N-Glucuronide Of R406 [extracellular space] ⇌ Lactam N-Glucuronide Of R406 [periplasm]

892. Glucuronate transport in via proton symport Lactam N-Glucuronide Of R406, periplasmatic (R406_GLCt2pp)
   H+ [periplasm] + Lactam N-Glucuronide Of R406 [periplasm] → H+ [cytosol] + Lactam N-Glucuronide Of R406 [cytosol]

893. beta-glucuronidase reaction product export R406, periplasmatic (R406tepp)
   R406 [cytosol] → R406 [periplasm]

894. R406 diffusion extracellular to periplasm (R406tex)
   R406 [extracellular space] ⇌ R406 [periplasm]

895. Glucuronide R529 diffusion extracellular to periplasm (R529_GLCtex)
   Glucuronide R529 [extracellular space] ⇌ Glucuronide R529 [periplasm]

896. Glucuronate transport in via proton symport Glucuronide R529, periplasmatic (R529_GLCt2pp)
   H+ [periplasm] + Glucuronide R529 [periplasm] → H+ [cytosol] + Glucuronide R529 [cytosol]

897. beta-glucuronidase reaction product export R529, periplasmatic (R529tepp)
   R529 [cytosol] → R529 [periplasm]

898. R529 diffusion extracellular to periplasm (R529tex)
   R529 [extracellular space] ⇌ R529 [periplasm]

899. R788 (Fostamatinib) diffusion extracellular to periplasm (R788tex)
   R788 (Fostamatinib) [extracellular space] ⇌ R788 (Fostamatinib) [periplasm]

900. regorafenib-N-?î?Ö-glucuronide diffusion extracellular to periplasm (REGFNB_GLCtex)
   regorafenib-N-ß-glucuronide [extracellular space] ⇌ regorafenib-N-ß-glucuronide [periplasm]

901. Glucuronate transport in via proton symport regorafenib-glucuronide, periplasmatic (REGFNB_GLCt2pp)
   H+ [periplasm] + regorafenib-N-ß-glucuronide [periplasm] → H+ [cytosol] + regorafenib-N-ß-glucuronide [cytosol]

902. beta-glucuronidase reaction product export regorafenib, periplasmatic (REGFNBtepp)
   Regorafenib [cytosol] → Regorafenib [periplasm]

903. Regorafenib diffusion extracellular to periplasm (REGFNBtex)
   Regorafenib [extracellular space] ⇌ Regorafenib [periplasm]

904. Repaglinide Acyl-Beta-D-Glucuronide diffusion extracellular to periplasm (REP_GLCtex)
   Repaglinide Acyl-Beta-D-Glucuronide [extracellular space] ⇌ Repaglinide Acyl-Beta-D-Glucuronide [periplasm]

905. Glucuronate transport in via proton symport Repaglinide Acyl-Beta-D-Glucuronide, periplasmatic (REP_GLCt2pp)
   H+ [periplasm] + Repaglinide Acyl-Beta-D-Glucuronide [periplasm] → H+ [cytosol] + Repaglinide Acyl-Beta-D-Glucuronide [cytosol]

906. beta-glucuronidase reaction product export Repaglinide, periplasmatic (REPtepp)
   Repaglinide [cytosol] → Repaglinide [periplasm]

907. Repaglinide diffusion extracellular to periplasm (REPtex)
   Repaglinide [extracellular space] ⇌ Repaglinide [periplasm]

908. Riboflavin diffusion extracellular to periplasm (RIBFLVtex)
   Riboflavin [extracellular space] ⇌ Riboflavin [periplasm]

909. riboflavin transport in via proton symport reversible, periplasmatic (RIBFLVt2rpp)
   H+ [periplasm] + Riboflavin [periplasm] ⇌ H+ [cytosol] + Riboflavin [cytosol]

910. D-ribose diffusion extracellular to periplasm (RIB_Dtex)
   D-ribose [extracellular space] ⇌ D-ribose [periplasm]

911. D-ribose transport via ABC system, periplasmatic (RIBabcpp), EC 3.6.3.17
   ATP [cytosol] + H2O [cytosol] + D-ribose [periplasm] → ADP [cytosol] + H+ [cytosol] + phosphate [cytosol] + D-ribose [cytosol]

912. D-ribose transport out via ABC system, periplasmatic (RIBABCtepp)
   ATP [cytosol] + H2O [cytosol] + D-ribose [cytosol] → ADP [cytosol] + H+ [cytosol] + phosphate [cytosol] + D-ribose [periplasm]

913. L-Rhamnose diffusion extracellular to periplasm (RMNtex)
   L-Rhamnose [extracellular space] ⇌ L-Rhamnose [periplasm]

914. L-rhamnose transport via proton symport, periplasmatic (RMNt2pp)
   H+ [periplasm] + L-Rhamnose [periplasm] ⇌ H+ [cytosol] + L-Rhamnose [cytosol]

915. SKF 104557 Carbamyl Glucuronide diffusion extracellular to periplasm (RPN_104557_CB_GLCtex)
   SKF 104557 Carbamyl Glucuronide [extracellular space] ⇌ SKF 104557 Carbamyl Glucuronide [periplasm]

916. Glucuronate transport in via proton symport SKF 104557 Carbamyl Glucuronide, periplasmatic (RPN_104557_CB_GLCt2pp)
   H+ [periplasm] + SKF 104557 Carbamyl Glucuronide [periplasm] → H+ [cytosol] + SKF 104557 Carbamyl Glucuronide [cytosol]

917. beta-glucuronidase reaction product export SKF 104557  (N-Despropyl Ropinirole), periplasmatic (RPN_104557tepp)
   SKF 104557 (N-Despropyl Ropinirole) [cytosol] → SKF 104557 (N-Despropyl Ropinirole) [periplasm]

918. SKF 104557  (N-Despropyl Ropinirole) diffusion extracellular to periplasm (RPN_104557tex)
   SKF 104557 (N-Despropyl Ropinirole) [extracellular space] ⇌ SKF 104557 (N-Despropyl Ropinirole) [periplasm]

919. SKF 96990 Glucuronide diffusion extracellular to periplasm (RPN_96990_GLCtex)
   SKF 96990 Glucuronide [extracellular space] ⇌ SKF 96990 Glucuronide [periplasm]

920. Glucuronate transport in via proton symport SKF 96990 Glucuronide, periplasmatic (RPN_96990_GLCt2pp)
   H+ [periplasm] + SKF 96990 Glucuronide [periplasm] → H+ [cytosol] + SKF 96990 Glucuronide [cytosol]

921. beta-glucuronidase reaction product export SKF 96990, periplasmatic (RPN_96990tepp)
   SKF 96990 [cytosol] → SKF 96990 [periplasm]

922. SKF 96990 diffusion extracellular to periplasm (RPN_96990tex)
   SKF 96990 [extracellular space] ⇌ SKF 96990 [periplasm]

923. SKF 89124 Glucuronide diffusion extracellular to periplasm (RPN_OH_GLCtex)
   SKF 89124 Glucuronide [extracellular space] ⇌ SKF 89124 Glucuronide [periplasm]

924. Glucuronate transport in via proton symport SKF 89124 Glucuronide, periplasmatic (RPN_OH_GLCt2pp)
   H+ [periplasm] + SKF 89124 Glucuronide [periplasm] → H+ [cytosol] + SKF 89124 Glucuronide [cytosol]

925. beta-glucuronidase reaction product export Hydroxy Ropinirole, periplasmatic (RPN_OHtepp)
   Hydroxy Ropinirole [cytosol] → Hydroxy Ropinirole [periplasm]

926. Hydroxy Ropinirole diffusion extracellular to periplasm (RPN_OHtex)
   Hydroxy Ropinirole [extracellular space] ⇌ Hydroxy Ropinirole [periplasm]

927. rosuvastatin-glucuronide diffusion extracellular to periplasm (RSVGLUCtex)
   rosuvastatin-glucuronide [extracellular space] ⇌ rosuvastatin-glucuronide [periplasm]

928. Glucuronate transport in via proton symport rosuvastatin-glucuronide, periplasmatic (RSVGLUCt2pp)
   H+ [periplasm] + rosuvastatin-glucuronide [periplasm] → H+ [cytosol] + rosuvastatin-glucuronide [cytosol]

929. beta-glucuronidase reaction product export rosuvastatin, periplasmatic (RSVtepp)
   rosuvastatin [cytosol] → rosuvastatin [periplasm]

930. rosuvastatin diffusion extracellular to periplasm (RSVtex)
   rosuvastatin [extracellular space] ⇌ rosuvastatin [periplasm]

931. R-6-Hydroxywarfarin Glucuronate diffusion extracellular to periplasm (R_6OH_WARF_GLCtex)
   R-6-Hydroxywarfarin Glucuronate [extracellular space] ⇌ R-6-Hydroxywarfarin Glucuronate [periplasm]

932. Glucuronate transport in via proton symport R-6-Hydroxywarfarin Glucuronate, periplasmatic (R_6OH_WARF_GLCt2pp)
   R-6-Hydroxywarfarin Glucuronate [periplasm] + H+ [periplasm] → R-6-Hydroxywarfarin Glucuronate [cytosol] + H+ [cytosol]

933. beta-glucuronidase reaction product export R-6-Hydroxywarfarin, periplasmatic (R_6OH_WARFtepp)
   R-6-Hydroxywarfarin [cytosol] → R-6-Hydroxywarfarin [periplasm]

934. R-6-Hydroxywarfarin diffusion extracellular to periplasm (R_6OH_WARFtex)
   R-6-Hydroxywarfarin [extracellular space] ⇌ R-6-Hydroxywarfarin [periplasm]

935. R-7-Hydroxy Warfarin Glucuronate diffusion extracellular to periplasm (R_7OH_WARF_GLCtex)
   R-7-Hydroxy Warfarin Glucuronate [extracellular space] ⇌ R-7-Hydroxy Warfarin Glucuronate [periplasm]

936. Glucuronate transport in via proton symport R-7-Hydroxy Warfarin Glucuronate, periplasmatic (R_7OH_WARF_GLCt2pp)
   R-7-Hydroxy Warfarin Glucuronate [periplasm] + H+ [periplasm] → R-7-Hydroxy Warfarin Glucuronate [cytosol] + H+ [cytosol]

937. beta-glucuronidase reaction product export R-7-Hydroxywarfarin, periplasmatic (R_7OH_WARFtepp)
   R-7-Hydroxywarfarin [cytosol] → R-7-Hydroxywarfarin [periplasm]

938. R-7-Hydroxywarfarin diffusion extracellular to periplasm (R_7OH_WARFtex)
   R-7-Hydroxywarfarin [extracellular space] ⇌ R-7-Hydroxywarfarin [periplasm]

939. R-8-Hydroxywarfarin Glucuronate diffusion extracellular to periplasm (R_8OH_WARF_GLCtex)
   R-8-Hydroxywarfarin Glucuronate [extracellular space] ⇌ R-8-Hydroxywarfarin Glucuronate [periplasm]

940. Glucuronate transport in via proton symport R-8-Hydroxywarfarin Glucuronate, periplasmatic (R_8OH_WARF_GLCt2pp)
   R-8-Hydroxywarfarin Glucuronate [periplasm] + H+ [periplasm] → R-8-Hydroxywarfarin Glucuronate [cytosol] + H+ [cytosol]

941. beta-glucuronidase reaction product export R-8-Hydroxywarfarin, periplasmatic (R_8OH_WARFtepp)
   R-8-Hydroxywarfarin [cytosol] → R-8-Hydroxywarfarin [periplasm]

942. R-8-Hydroxywarfarin diffusion extracellular to periplasm (R_8OH_WARFtex)
   R-8-Hydroxywarfarin [extracellular space] ⇌ R-8-Hydroxywarfarin [periplasm]

943. Salicin diffusion extracellular to periplasm (SALCNtex)
   Salicin [extracellular space] ⇌ Salicin [periplasm]

944. salicin transport via PEP:Pyr PTS, periplasmatic (SALCptspp)
   Phosphoenolpyruvate [cytosol] + Salicin [periplasm] → Pyruvate [cytosol] + Salicin 6-phosphate [cytosol]

945. D-glucitol diffusion extracellular to periplasm (SBT_Dtex)
   D-glucitol [extracellular space] ⇌ D-glucitol [periplasm]

946. D sorbitol transport via PEPPyr PTS, periplasmatic (SBTptspp)
   Phosphoenolpyruvate [cytosol] + D-glucitol [periplasm] → Pyruvate [cytosol] + D-Sorbitol 6-phosphate [cytosol]

947. beta-glucuronidase reaction product export Sb-611855 (Intermediate Of M3), periplasmatic (SB_611855tepp)
   Sb-611855 (Intermediate Of M3) [cytosol] → Sb-611855 (Intermediate Of M3) [periplasm]

948. Sb-611855 (Intermediate Of M3) diffusion extracellular to periplasm (SB_611855tex)
   Sb-611855 (Intermediate Of M3) [extracellular space] ⇌ Sb-611855 (Intermediate Of M3) [periplasm]

949. beta-glucuronidase reaction product export Sb_Y (Intermediate Of M4), periplasmatic (SB_Ytepp)
   Sb_Y (Intermediate Of M4) [cytosol] → Sb_Y (Intermediate Of M4) [periplasm]

950. Sb_Y (Intermediate Of M4) diffusion extracellular to periplasm (SB_Ytex)
   Sb_Y (Intermediate Of M4) [extracellular space] ⇌ Sb_Y (Intermediate Of M4) [periplasm]

951. SCH 488128 diffusion extracellular to periplasm (SCH_488128tex)
   SCH 488128 [extracellular space] ⇌ SCH 488128 [periplasm]

952. Glucuronate transport in via proton symport SCH 488128, periplasmatic (SCH_488128t2pp)
   H+ [periplasm] + SCH 488128 [periplasm] → H+ [cytosol] + SCH 488128 [cytosol]

953. SCH 57871 Glucuronide diffusion extracellular to periplasm (SCH_57871_GLCtex)
   SCH 57871 Glucuronide [extracellular space] ⇌ SCH 57871 Glucuronide [periplasm]

954. Glucuronate transport in via proton symport SCH 57871 Glucuronide, periplasmatic (SCH_57871_GLCt2pp)
   H+ [periplasm] + SCH 57871 Glucuronide [periplasm] → H+ [cytosol] + SCH 57871 Glucuronide [cytosol]

955. beta-glucuronidase reaction product export SCH 57871, periplasmatic (SCH_57871tepp)
   SCH 57871 [cytosol] → SCH 57871 [periplasm]

956. SCH 57871 diffusion extracellular to periplasm (SCH_57871tex)
   SCH 57871 [extracellular space] ⇌ SCH 57871 [periplasm]